One subsystem of SRR9220007.asm1 (Gibbons-Lab/2021_microbiome_course_data), a genome-scale metabolic model of an organism or community that the file does not name: 5 reactions and 2 genes.
The model file names no subsystems; reactions are grouped by the subsystem or pathway that their identifiers have in BiGG, VMH, KEGG or MetaCyc, so a group may be only a fragment of its pathway.

reaction | equation | compartment | EC | gene rule | PMID
Salicin 6-phosphate glucohydrolase | H2O + Salicin 6-phosphate ⇌ 2-(Hydroxymethyl)phenol + Beta D glucose 6 phosphate | cytosol | - | k141_22_109 | -
Acetolactate synthase | H+ + Pyruvate + Thiamine diphosphate → CO2 + Hydroxy ethyl Thiamin diphosphate | cytosol | 2.2.1.6 | - | -
FADH2 dehydrogenase (menaquinone 7 as acceptor) | FADH2 + Menaquinone 7 → FAD + Menaquinol 7 | cytosol | - | - | -
Glyceraldehyde-3-phosphate dehydrogenase | Glyceraldehyde 3-phosphate + NAD+ + Phosphate → 3-Phospho-D-glyceroyl phosphate + NADH + H+ | cytosol | - | k141_26_105 | -
D-ribulokinase (reversible) | ATP + D-Ribulose → ADP + D-Ribulose 5-phosphate + H+ | cytosol | - | - | -

Genes: k141_22_109, k141_26_105

Subsystem: Energy Production and Conversion